A KEGG organism pathway
Organism: Amphritea japonica (Prokaryotes > Bacteria > other Gammaproteobacteria > Amphritea)
Genes are placed on KEGG's reference pathway by orthology. The organism may not use every step.

Reaction sequence 1
1) ADP => dADP. dADP + Thioredoxin disulfide + H2O <=> Thioredoxin + ADP (R02017, EC 1.17.4.1). Catalysed by ribonucleoside-diphosphate reductase alpha chain: nrdA (AMJAP_0966); ribonucleoside-diphosphate reductase beta chain: nrdB (AMJAP_0967).
2) dADP <=> dATP. ATP + dADP <=> ADP + dATP (R01137, EC 2.7.4.6). Catalysed by nucleoside-diphosphate kinase: ndk (AMJAP_2799).
3) New starting compound: GDP => dGDP. dGDP + Thioredoxin disulfide + H2O <=> GDP + Thioredoxin (R02019, EC 1.17.4.1). Catalysed by ribonucleoside-diphosphate reductase alpha chain: nrdA; ribonucleoside-diphosphate reductase beta chain: nrdB.
4) dGDP <=> dGTP. ATP + dGDP <=> ADP + dGTP (R01857, EC 2.7.4.6). Catalysed by nucleoside-diphosphate kinase: ndk.
5) New starting compound: CDP => dCDP. dCDP + Thioredoxin disulfide + H2O <=> Thioredoxin + CDP (R02024, EC 1.17.4.1). Catalysed by ribonucleoside-diphosphate reductase alpha chain: nrdA; ribonucleoside-diphosphate reductase beta chain: nrdB.
6) dCDP <=> dCTP. ATP + dCDP <=> ADP + dCTP (R02326, EC 2.7.4.6). Catalysed by nucleoside-diphosphate kinase: ndk.
7) New starting compound: UDP <=> dUDP. dUDP + Thioredoxin disulfide + H2O <=> Thioredoxin + UDP (R02018, EC 1.17.4.1). Catalysed by ribonucleoside-diphosphate reductase alpha chain: nrdA; ribonucleoside-diphosphate reductase beta chain: nrdB.
8) dUDP <=> dUTP. ATP + dUDP <=> ADP + dUTP (R02331, EC 2.7.4.6). Catalysed by nucleoside-diphosphate kinase: ndk.

Reaction sequence 2
1) UDP <=> dUDP. Reaction R02018 (nrdA, nrdB), as in step 7 of reaction sequence 1.
2) dUDP <=> dUTP. Reaction R02331 (ndk), as in step 8 of reaction sequence 1.
3) dUTP => dUMP. dUTP + H2O <=> dUMP + Diphosphate (R02100, EC 3.6.1.23). Catalysed by dUTP diphosphatase: dut (AMJAP_0808).
4) dUMP => dTMP. dUMP + 5,10-Methylenetetrahydrofolate <=> Dihydrofolate + dTMP (R02101, EC 2.1.1.45). Catalysed by thymidylate synthase: thyA (AMJAP_3218).
5) dTMP => dTDP. ATP + dTMP <=> ADP + dTDP (R02094, EC 2.7.4.9). Catalysed by dTMP kinase: tmk (AMJAP_1618).
6) dTDP <=> dTTP. ATP + dTDP <=> ADP + dTTP (R02093, EC 2.7.4.6). Catalysed by nucleoside-diphosphate kinase: ndk.

Reaction sequence 3
1) IMP => Xanthosine 5'-phosphate. IMP + NAD+ + H2O <=> Xanthosine 5'-phosphate + NADH + H+ (R01130, EC 1.1.1.205). Catalysed by IMP dehydrogenase: guaB (AMJAP_0757).
2) Xanthosine 5'-phosphate => GMP. ATP + Xanthosine 5'-phosphate + Ammonia <=> AMP + Diphosphate + GMP (R01230, EC 6.3.5.2). Catalysed by GMP synthase (glutamine-hydrolysing): AMJAP_0758, AMJAP_3055. Alternatively: ATP + Xanthosine 5'-phosphate + L-Glutamine + H2O <=> AMP + Diphosphate + GMP + L-Glutamate (R01231, EC 6.3.5.2). Catalysed by GMP synthase (glutamine-hydrolysing): AMJAP_0758, AMJAP_3055.
3) GMP <=> GDP. ATP + GMP <=> ADP + GDP (R00332, EC 2.7.4.8). Catalysed by guanylate kinase: gmk (AMJAP_3304).
4) GDP <=> GTP. ATP + GDP <=> ADP + GTP (R00330, EC 2.7.4.6). Catalysed by nucleoside-diphosphate kinase: ndk.

Reaction sequence 4
1) UMP <=> UDP. ATP + UMP <=> ADP + UDP (R00158, EC 2.7.4.22). Catalysed by uridylate kinase: pyrH (AMJAP_0475).
2) UDP <=> UTP. ATP + UDP <=> ADP + UTP (R00156, EC 2.7.4.6). Catalysed by nucleoside-diphosphate kinase: ndk.
3) UTP => CTP. ATP + UTP + Ammonia <=> ADP + Orthophosphate + CTP (R00571, EC 6.3.4.2). Catalysed by CTP synthase: pyrG (AMJAP_0490). Alternatively: ATP + UTP + L-Glutamine + H2O <=> ADP + Orthophosphate + CTP + L-Glutamate (R00573, EC 6.3.4.2). Catalysed by CTP synthase: pyrG.
4) CTP <=> CDP. ATP + CDP <=> ADP + CTP (R00570, EC 2.7.4.6). Catalysed by nucleoside-diphosphate kinase: ndk.

Reaction sequence 5
1) IMP => N6-(1,2-Dicarboxyethyl)-AMP. GTP + IMP + L-Aspartate <=> GDP + Orthophosphate + N6-(1,2-Dicarboxyethyl)-AMP (R01135, EC 6.3.4.4). Catalysed by adenylosuccinate synthase: purA (AMJAP_2810).
2) N6-(1,2-Dicarboxyethyl)-AMP => AMP. N6-(1,2-Dicarboxyethyl)-AMP <=> Fumarate + AMP (R01083, EC 4.3.2.2). Catalysed by adenylosuccinate lyase: purB (AMJAP_1703).
3) AMP <=> ADP. ATP + AMP <=> 2 ADP (R00127, EC 2.7.4.3). Catalysed by adenylate kinase: adk (AMJAP_2770).
4) ADP <=> ATP. ATP + NDP <=> ADP + Nucleoside triphosphate (R00331, EC 2.7.4.6). Catalysed by nucleoside-diphosphate kinase: ndk.

Reaction sequence 6 (genes listed for only part of it)
1) AMP => IMP. Reaction R00181. No gene is listed for this step.
2) IMP => Inosine. IMP + H2O <=> Inosine + Orthophosphate (R01126, EC 3.1.3.5, 3.1.3.-). Catalysed by 5'-nucleotidase: AMJAP_1680; 5'/3'-nucleotidase: surE (AMJAP_0494); GMP/IMP 5'-nucleotidase: AMJAP_3253.
3) From the substrate of step 1: AMP => Adenosine. AMP + H2O <=> Adenosine + Orthophosphate (R00183, EC 3.1.3.5). Catalysed by 5'-nucleotidase: AMJAP_1680; 5'/3'-nucleotidase: surE.
4) Adenosine => Inosine. Adenosine + H2O <=> Inosine + Ammonia (R01560, EC 3.5.4.4). Catalysed by purine-nucleoside/S-methyl-5'-thioadenosine phosphorylase / adenosine deaminase: AMJAP_3133.
5) Inosine <=> Hypoxanthine. Inosine + Orthophosphate <=> Hypoxanthine + alpha-D-Ribose 1-phosphate (R01863, EC 2.4.2.1). Catalysed by purine-nucleoside/S-methyl-5'-thioadenosine phosphorylase / adenosine deaminase: AMJAP_3133; purine/pyrimidine-nucleoside phosphorylase: AMJAP_0282.
6) Hypoxanthine => Xanthine. Reaction R01768 or R01769. No gene is listed for this step.
7) Xanthine => Urate. Reaction R02103 or R02107. No gene is listed for this step.

Reaction sequence 7 (genes listed for only part of it)
1) GMP => Guanosine. GMP + H2O <=> Guanosine + Orthophosphate (R01227, EC 3.1.3.5, 3.1.3.-). Catalysed by 5'-nucleotidase: AMJAP_1680; 5'/3'-nucleotidase: surE; GMP/IMP 5'-nucleotidase: AMJAP_3253.
2) Guanosine <=> Guanine. Guanosine + Orthophosphate <=> Guanine + alpha-D-Ribose 1-phosphate (R02147, EC 2.4.2.1). Catalysed by purine-nucleoside/S-methyl-5'-thioadenosine phosphorylase / adenosine deaminase: AMJAP_3133; purine/pyrimidine-nucleoside phosphorylase: AMJAP_0282.
3) Guanine => Xanthine. Reaction R01676. No gene is listed for this step.
4) Xanthine => Urate. Reaction R02103 or R02107. No gene is listed for this step.

Further reactions
AMP => Adenine. AMP + H2O <=> Adenine + D-Ribose 5-phosphate (R00182, EC 3.2.2.4). Catalysed by pyrimidine/purine-5'-nucleotide nucleosidase: AMJAP_2253.
Adenine <=> AMP. AMP + Diphosphate <=> Adenine + 5-Phospho-alpha-D-ribose 1-diphosphate (R00190, EC 2.4.2.7). Catalysed by adenine phosphoribosyltransferase: apt (AMJAP_1860).
dGTP => Deoxyguanosine. dGTP + H2O <=> Deoxyguanosine + Triphosphate (R01856, EC 3.1.5.1). Catalysed by dGTPase: dgt (AMJAP_1140).
dGMP => Deoxyguanosine. dGMP + H2O <=> Deoxyguanosine + Orthophosphate (R01968, EC 3.1.3.5). Catalysed by 5'-nucleotidase: AMJAP_1680; 5'/3'-nucleotidase: surE.
dGMP <=> dGDP. ATP + dGMP <=> ADP + dGDP (R02090, EC 2.7.4.8). Catalysed by guanylate kinase: gmk.
CMP => Cytosine. CMP + H2O <=> Cytosine + D-Ribose 5-phosphate (R00510, EC 3.2.2.10). Catalysed by pyrimidine/purine-5'-nucleotide nucleosidase: AMJAP_2253.
Uracil => UMP. UMP + Diphosphate <=> Uracil + 5-Phospho-alpha-D-ribose 1-diphosphate (R00966, EC 2.4.2.9). Catalysed by uracil phosphoribosyltransferase: upp (AMJAP_2737); pyrimidine operon attenuation protein / uracil phosphoribosyltransferase: pyrR (AMJAP_0248).
UMP => Uridine. UMP + H2O <=> Uridine + Orthophosphate (R00963, EC 3.1.3.5). Catalysed by 5'-nucleotidase: AMJAP_1680; 5'/3'-nucleotidase: surE.
UMP => Uracil. UMP + H2O <=> Uracil + D-Ribose 5-phosphate (R12955, EC 3.2.2.10). Catalysed by pyrimidine/purine-5'-nucleotide nucleosidase: AMJAP_2253.
Uridine <=> Uracil. Uridine + Orthophosphate <=> Uracil + alpha-D-Ribose 1-phosphate (R01876, EC 2.4.2.2). Catalysed by purine/pyrimidine-nucleoside phosphorylase: AMJAP_0282.
CMP => Cytidine. CMP + H2O <=> Cytidine + Orthophosphate (R00511, EC 3.1.3.5). Catalysed by 5'-nucleotidase: AMJAP_1680; 5'/3'-nucleotidase: surE.
CMP <=> CDP. ATP + CMP <=> ADP + CDP (R00512, EC 2.7.4.25). Catalysed by CMP/dCMP kinase: cmk (AMJAP_0782).
Cytidine <=> Cytosine. Cytidine + Orthophosphate <=> Cytosine + alpha-D-Ribose 1-phosphate (R02296, EC 2.4.2.2). Catalysed by purine/pyrimidine-nucleoside phosphorylase: AMJAP_0282.
dUMP => dUDP. ATP + dUMP <=> ADP + dUDP (R02098, EC 2.7.4.9). Catalysed by dTMP kinase: tmk.
dUMP => Deoxyuridine. dUMP + H2O <=> Deoxyuridine + Orthophosphate (R02102, EC 3.1.3.5). Catalysed by 5'-nucleotidase: AMJAP_1680; 5'/3'-nucleotidase: surE.
dCMP => Deoxycytidine. dCMP + H2O <=> Deoxycytidine + Orthophosphate (R01664, EC 3.1.3.5). Catalysed by 5'-nucleotidase: AMJAP_1680; 5'/3'-nucleotidase: surE.
dCMP <=> dCDP. ATP + dCMP <=> ADP + dCDP (R01665, EC 2.7.4.25). Catalysed by CMP/dCMP kinase: cmk.
dCTP => dUTP. dCTP + H2O <=> dUTP + Ammonia (R02325, EC 3.5.4.13). Catalysed by dCTP deaminase: dcd (AMJAP_1158).
dTMP => Thymidine. dTMP + H2O <=> Thymidine + Orthophosphate (R01569, EC 3.1.3.5). Catalysed by 5'-nucleotidase: AMJAP_1680; 5'/3'-nucleotidase: surE.
dTMP => Thymine. dTMP + H2O <=> Thymine + 2-Deoxy-D-ribose 1-phosphate (R12956, EC 3.2.2.10). Catalysed by pyrimidine/purine-5'-nucleotide nucleosidase: AMJAP_2253.
Thymidine <=> Thymine. Thymidine + Orthophosphate <=> Thymine + 2-Deoxy-D-ribose 1-phosphate (R01570, EC 2.4.2.2, 2.4.2.4). Catalysed by thymidine phosphorylase: deoA (AMJAP_2643); purine/pyrimidine-nucleoside phosphorylase: AMJAP_0282.
dTTP => dTMP. dTTP + H2O <=> dTMP + Diphosphate (R11323, EC 3.6.1.9, 3.6.1.-). Catalysed by nucleoside triphosphate diphosphatase: mazG (AMJAP_2773); nucleoside triphosphate pyrophosphatase: AMJAP_2703.
Adenosine <=> Adenine. Adenosine + Orthophosphate <=> Adenine + alpha-D-Ribose 1-phosphate (R01561, EC 2.4.2.1). Catalysed by purine-nucleoside/S-methyl-5'-thioadenosine phosphorylase / adenosine deaminase: AMJAP_3133; purine/pyrimidine-nucleoside phosphorylase: AMJAP_0282.
Xanthosine 5'-phosphate => Xanthosine. Xanthosine 5'-phosphate + H2O <=> Xanthosine + Orthophosphate (R02719, EC 3.1.3.5). Catalysed by 5'-nucleotidase: AMJAP_1680; 5'/3'-nucleotidase: surE.
Xanthosine <=> Xanthine. Xanthosine + Orthophosphate <=> Xanthine + alpha-D-Ribose 1-phosphate (R02297, EC 2.4.2.1). Catalysed by purine/pyrimidine-nucleoside phosphorylase: AMJAP_0282.
ATP => AMP. ATP + H2O <=> AMP + Diphosphate (R00087, EC 3.6.1.9). Catalysed by nucleoside triphosphate diphosphatase: mazG.
ATP => dATP. ATP + Formate <=> dATP + CO2 + H2O (R11634, EC 1.1.98.6). Catalysed by ribonucleoside-triphosphate reductase (formate): nrdD (AMJAP_2456).
GTP => GMP. GTP + H2O <=> GMP + Diphosphate (R00426, EC 3.6.1.9). Catalysed by nucleoside triphosphate diphosphatase: mazG.
GTP => dGTP. GTP + Formate <=> dGTP + CO2 + H2O (R11633, EC 1.1.98.6). Catalysed by ribonucleoside-triphosphate reductase (formate): nrdD.
UTP => UMP. UTP + H2O <=> UMP + Diphosphate (R00662, EC 3.6.1.9, 3.6.1.-). Catalysed by nucleoside triphosphate diphosphatase: mazG; nucleoside triphosphate pyrophosphatase: AMJAP_2703; UTP pyrophosphatase: AMJAP_1587.
UTP => dUTP. UTP + Formate <=> dUTP + CO2 + H2O (R11635, EC 1.1.98.6). Catalysed by ribonucleoside-triphosphate reductase (formate): nrdD.
CTP => CMP. CTP + H2O <=> CMP + Diphosphate (R00515, EC 3.6.1.9, 3.6.1.-). Catalysed by nucleoside triphosphate diphosphatase: mazG; nucleoside triphosphate pyrophosphatase: AMJAP_2703.
CTP => dCTP. CTP + Formate <=> dCTP + CO2 + H2O (R11636, EC 1.1.98.6). Catalysed by ribonucleoside-triphosphate reductase (formate): nrdD.
XTP => Xanthosine 5'-phosphate. XTP + H2O <=> Xanthosine 5'-phosphate + Diphosphate (R02720, EC 3.6.1.66). Catalysed by XTP/dITP diphosphohydrolase: rdgB (AMJAP_0236).
dIDP <=> dITP. ATP + dIDP <=> ADP + dITP (R03530, EC 2.7.4.6). Catalysed by nucleoside-diphosphate kinase: ndk.
dITP => 2'-Deoxyinosine 5'-phosphate. dITP + H2O <=> 2'-Deoxyinosine 5'-phosphate + Diphosphate (R03531, EC 3.6.1.66). Catalysed by XTP/dITP diphosphohydrolase: rdgB.
2'-Deoxyinosine 5'-phosphate => Deoxyinosine. 2'-Deoxyinosine 5'-phosphate + H2O <=> Deoxyinosine + Orthophosphate (R12958, EC 3.1.3.5). Catalysed by 5'-nucleotidase: AMJAP_1680; 5'/3'-nucleotidase: surE.
IDP <=> ITP. ATP + IDP <=> ADP + ITP (R00722, EC 2.7.4.6). Catalysed by nucleoside-diphosphate kinase: ndk.
dAMP <=> dADP. ATP + dAMP <=> ADP + dADP (R01547, EC 2.7.4.3). Catalysed by adenylate kinase: adk.
dAMP => Deoxyadenosine. dAMP + H2O <=> Deoxyadenosine + Orthophosphate (R02088, EC 3.1.3.5). Catalysed by 5'-nucleotidase: AMJAP_1680; 5'/3'-nucleotidase: surE.

This pathway is Nucleotide metabolism - Amphritea japonica.
KEGG pathway ajp01232
Class: Pathway map

Modules complete in this genome
Adenine ribonucleotide biosynthesis, IMP => ADP,ATP (M00049)
Guanine ribonucleotide biosynthesis, IMP => GDP,GTP (M00050)
Pyrimidine ribonucleotide biosynthesis, UMP => UDP/UTP,CDP/CTP (M00052)
Deoxyribonucleotide biosynthesis, ADP/GDP/CDP/UDP => dATP/dGTP/dCTP/dUTP (M00053)
Pyrimidine deoxyribonucleotide biosynthesis, UDP => dTTP (M00938)
